One subsystem of bin20.mdl (vicru93/Community-scale-metabolic-modelling-in-AD), a genome-scale metabolic model of an organism or community that the file does not name: 18 reactions and 48 genes.
The model file names no subsystems; reactions are grouped by the subsystem or pathway that their identifiers have in BiGG, VMH, KEGG or MetaCyc, so a group may be only a fragment of its pathway.

reaction | equation | compartment | EC | gene rule | PMID
ATP:L-aspartate 4-phosphotransferase | ATP + L-Aspartate <-> ADP + 4-Phospho-L-aspartate | cytosol | 2.7.2.4 | bin20_SPAdes_re-assembly_contigs.fa_assembly.RAST.CDS.622 and bin20_SPAdes_re-assembly_contigs.fa_assembly.RAST.CDS.622_mRNA | -
L-Aspartate-4-semialdehyde:NADP+ oxidoreductase (phosphorylating) | NADPH + H+ + 4-Phospho-L-aspartate -> NADP + Phosphate + L-Aspartate4-semialdehyde | cytosol | 1.2.1.11 | bin20_SPAdes_re-assembly_contigs.fa_assembly.RAST.CDS.2071 and bin20_SPAdes_re-assembly_contigs.fa_assembly.RAST.CDS.2071_mRNA | -
L-Homoserine:NAD+ oxidoreductase | NAD + L-Homoserine <-> NADH + H+ + L-Aspartate4-semialdehyde | cytosol | 1.1.1.3 | bin20_SPAdes_re-assembly_contigs.fa_assembly.RAST.CDS.2629_mRNA and bin20_SPAdes_re-assembly_contigs.fa_assembly.RAST.CDS.2629 | -
L-Homoserine:NADP+ oxidoreductase | NADP + L-Homoserine <-> NADPH + H+ + L-Aspartate4-semialdehyde | cytosol | 1.1.1.3 | bin20_SPAdes_re-assembly_contigs.fa_assembly.RAST.CDS.2629_mRNA and bin20_SPAdes_re-assembly_contigs.fa_assembly.RAST.CDS.2629 | -
ATP:(R)-glycerate 3-phosphotransferase | ATP + Glycerate -> ADP + H+ + 3-Phosphoglycerate | cytosol | 2.7.1.31 | bin20_SPAdes_re-assembly_contigs.fa_assembly.RAST.CDS.995 and bin20_SPAdes_re-assembly_contigs.fa_assembly.RAST.CDS.995_mRNA | -
3-Phospho-D-glycerate:NAD+ 2-oxidoreductase | NAD + 3-Phosphoglycerate <-> NADH + H+ + 3-Phosphonooxypyruvate | cytosol | 1.1.1.95 | bin20_SPAdes_re-assembly_contigs.fa_assembly.RAST.CDS.2780 and bin20_SPAdes_re-assembly_contigs.fa_assembly.RAST.CDS.2780_mRNA and bin20_SPAdes_re-assembly_contigs.fa_assembly.RAST.CDS.1236_mRNA and bin20_SPAdes_re-assembly_contigs.fa_assembly.RAST.CDS.1236 | -
3-Phosphoserine:2-oxoglutarate aminotransferase | 2-Oxoglutarate + phosphoserine <-> L-Glutamate + 3-Phosphonooxypyruvate | cytosol | 2.6.1.52 | bin20_SPAdes_re-assembly_contigs.fa_assembly.RAST.CDS.2318 and bin20_SPAdes_re-assembly_contigs.fa_assembly.RAST.CDS.2400_mRNA and bin20_SPAdes_re-assembly_contigs.fa_assembly.RAST.CDS.1043_mRNA and bin20_SPAdes_re-assembly_contigs.fa_assembly.RAST.CDS.2400 and bin20_SPAdes_re-assembly_contigs.fa_assembly.RAST.CDS.1043 and bin20_SPAdes_re-assembly_contigs.fa_assembly.RAST.CDS.2318_mRNA | -
O-phospho-L-homoserine phosphate-lyase (adding water;L-threonine-forming) | H2O + O-Phospho-L-homoserine -> Phosphate + L-Threonine | cytosol | 4.2.3.1, 4.2.99.2 | bin20_SPAdes_re-assembly_contigs.fa_assembly.RAST.CDS.1530 and bin20_SPAdes_re-assembly_contigs.fa_assembly.RAST.CDS.1530_mRNA | -
L-Threonine:NAD+ oxidoreductase | NAD + L-Threonine <-> NADH + H+ + L-2-Amino-acetoacetate | cytosol | 1.1.1.103 | bin20_SPAdes_re-assembly_contigs.fa_assembly.RAST.CDS.2164 | -
L-threonine acetaldehyde-lyase (glycine-forming) | L-Threonine <-> Glycine + Acetaldehyde | cytosol | 4.1.2.5 | bin20_SPAdes_re-assembly_contigs.fa_assembly.RAST.CDS.696_mRNA and bin20_SPAdes_re-assembly_contigs.fa_assembly.RAST.CDS.696 | -
5,10-Methylenetetrahydrofolate:glycine hydroxymethyltransferase | H2O + Glycine + 5-10-Methylenetetrahydrofolate <-> L-Serine + Tetrahydrofolate | cytosol | 2.1.2.1 | bin20_SPAdes_re-assembly_contigs.fa_assembly.RAST.CDS.2853 and bin20_SPAdes_re-assembly_contigs.fa_assembly.RAST.CDS.2853_mRNA and bin20_SPAdes_re-assembly_contigs.fa_assembly.RAST.CDS.930 and bin20_SPAdes_re-assembly_contigs.fa_assembly.RAST.CDS.930_mRNA | -
L-serine hydro-lyase [adding 1-C-(indol-3-yl)glycerol 3-phosphate; L-tryptophan and glyceraldehyde-3-phosphate-forming] | L-Serine + Indoleglycerol phosphate -> H2O + L-Tryptophan + Glyceraldehyde3-phosphate | cytosol | 4.2.1.20 | bin20_SPAdes_re-assembly_contigs.fa_assembly.RAST.CDS.992_mRNA and bin20_SPAdes_re-assembly_contigs.fa_assembly.RAST.CDS.993_mRNA and bin20_SPAdes_re-assembly_contigs.fa_assembly.RAST.CDS.992 and bin20_SPAdes_re-assembly_contigs.fa_assembly.RAST.CDS.993 | -
S-aminomethyldihydrolipoylprotein:(6S)-tetrahydrofolate aminomethyltransferase (ammonia-forming) | Tetrahydrofolate + S-Aminomethyldihydrolipoylprotein -> NH3 + 5-10-Methylenetetrahydrofolate + Dihydrolipolprotein | cytosol | 2.1.2.10 | bin20_SPAdes_re-assembly_contigs.fa_assembly.RAST.CDS.933 and bin20_SPAdes_re-assembly_contigs.fa_assembly.RAST.CDS.933_mRNA and bin20_SPAdes_re-assembly_contigs.fa_assembly.RAST.CDS.932 and bin20_SPAdes_re-assembly_contigs.fa_assembly.RAST.CDS.932_mRNA | -
glycine:lipoylprotein oxidoreductase (decarboxylating and acceptor-aminomethylating) | Glycine + H+ + Lipoylprotein -> CO2 + S-Aminomethyldihydrolipoylprotein | cytosol | 1.4.4.2 | (bin20_SPAdes_re-assembly_contigs.fa_assembly.RAST.CDS.935_mRNA and bin20_SPAdes_re-assembly_contigs.fa_assembly.RAST.CDS.2679 and bin20_SPAdes_re-assembly_contigs.fa_assembly.RAST.CDS.2679_mRNA and bin20_SPAdes_re-assembly_contigs.fa_assembly.RAST.CDS.935) or (bin20_SPAdes_re-assembly_contigs.fa_assembly.RAST.CDS.2678 and bin20_SPAdes_re-assembly_contigs.fa_assembly.RAST.CDS.934 and bin20_SPAdes_re-assembly_contigs.fa_assembly.RAST.CDS.2678_mRNA and bin20_SPAdes_re-assembly_contigs.fa_assembly.RAST.CDS.934_mRNA) | -
L-Allothreonine acetaldehyde-lyase | L-Allothreonine <-> Glycine + Acetaldehyde | cytosol | 4.1.2.48, 4.1.2.5, 4.1.2.49 | bin20_SPAdes_re-assembly_contigs.fa_assembly.RAST.CDS.696_mRNA and bin20_SPAdes_re-assembly_contigs.fa_assembly.RAST.CDS.696 | -
Acetyl-CoA:glycine C-acetyltransferase | Acetyl-CoA + Glycine -> CoA + L-2-Amino-acetoacetate | cytosol | 2.3.1.29 | bin20_SPAdes_re-assembly_contigs.fa_assembly.RAST.CDS.1225_mRNA and bin20_SPAdes_re-assembly_contigs.fa_assembly.RAST.CDS.1225 | -
choline dehydrogenase | NAD + Choline <-> NADH + H+ + Betaine aldehyde | cytosol | 1.1.1.1 | bin20_SPAdes_re-assembly_contigs.fa_assembly.RAST.CDS.492 and bin20_SPAdes_re-assembly_contigs.fa_assembly.RAST.CDS.1591 and bin20_SPAdes_re-assembly_contigs.fa_assembly.RAST.CDS.492_mRNA | -
O-phospho-L-serine phosphohydrolase | H2O + phosphoserine -> Phosphate + L-Serine | cytosol | 3.1.3.3 | - | -

Genes: bin20_SPAdes_re-assembly_contigs.fa_assembly.RAST.CDS.622, bin20_SPAdes_re-assembly_contigs.fa_assembly.RAST.CDS.622_mRNA, bin20_SPAdes_re-assembly_contigs.fa_assembly.RAST.CDS.995, bin20_SPAdes_re-assembly_contigs.fa_assembly.RAST.CDS.995_mRNA, bin20_SPAdes_re-assembly_contigs.fa_assembly.RAST.CDS.2853, bin20_SPAdes_re-assembly_contigs.fa_assembly.RAST.CDS.2853_mRNA, bin20_SPAdes_re-assembly_contigs.fa_assembly.RAST.CDS.930, bin20_SPAdes_re-assembly_contigs.fa_assembly.RAST.CDS.930_mRNA, bin20_SPAdes_re-assembly_contigs.fa_assembly.RAST.CDS.2629_mRNA, bin20_SPAdes_re-assembly_contigs.fa_assembly.RAST.CDS.2629, bin20_SPAdes_re-assembly_contigs.fa_assembly.RAST.CDS.2071, bin20_SPAdes_re-assembly_contigs.fa_assembly.RAST.CDS.2071_mRNA, bin20_SPAdes_re-assembly_contigs.fa_assembly.RAST.CDS.1530, bin20_SPAdes_re-assembly_contigs.fa_assembly.RAST.CDS.1530_mRNA, bin20_SPAdes_re-assembly_contigs.fa_assembly.RAST.CDS.935_mRNA, bin20_SPAdes_re-assembly_contigs.fa_assembly.RAST.CDS.2679, bin20_SPAdes_re-assembly_contigs.fa_assembly.RAST.CDS.2679_mRNA, bin20_SPAdes_re-assembly_contigs.fa_assembly.RAST.CDS.935, bin20_SPAdes_re-assembly_contigs.fa_assembly.RAST.CDS.2678, bin20_SPAdes_re-assembly_contigs.fa_assembly.RAST.CDS.934, bin20_SPAdes_re-assembly_contigs.fa_assembly.RAST.CDS.2678_mRNA, bin20_SPAdes_re-assembly_contigs.fa_assembly.RAST.CDS.934_mRNA, bin20_SPAdes_re-assembly_contigs.fa_assembly.RAST.CDS.2780, bin20_SPAdes_re-assembly_contigs.fa_assembly.RAST.CDS.2780_mRNA, bin20_SPAdes_re-assembly_contigs.fa_assembly.RAST.CDS.1236_mRNA, bin20_SPAdes_re-assembly_contigs.fa_assembly.RAST.CDS.1236, bin20_SPAdes_re-assembly_contigs.fa_assembly.RAST.CDS.933, bin20_SPAdes_re-assembly_contigs.fa_assembly.RAST.CDS.933_mRNA, bin20_SPAdes_re-assembly_contigs.fa_assembly.RAST.CDS.932, bin20_SPAdes_re-assembly_contigs.fa_assembly.RAST.CDS.932_mRNA, bin20_SPAdes_re-assembly_contigs.fa_assembly.RAST.CDS.2164, bin20_SPAdes_re-assembly_contigs.fa_assembly.RAST.CDS.696_mRNA, bin20_SPAdes_re-assembly_contigs.fa_assembly.RAST.CDS.696, bin20_SPAdes_re-assembly_contigs.fa_assembly.RAST.CDS.492, bin20_SPAdes_re-assembly_contigs.fa_assembly.RAST.CDS.1591, bin20_SPAdes_re-assembly_contigs.fa_assembly.RAST.CDS.492_mRNA, bin20_SPAdes_re-assembly_contigs.fa_assembly.RAST.CDS.992_mRNA, bin20_SPAdes_re-assembly_contigs.fa_assembly.RAST.CDS.993_mRNA, bin20_SPAdes_re-assembly_contigs.fa_assembly.RAST.CDS.992, bin20_SPAdes_re-assembly_contigs.fa_assembly.RAST.CDS.993, bin20_SPAdes_re-assembly_contigs.fa_assembly.RAST.CDS.1225_mRNA, bin20_SPAdes_re-assembly_contigs.fa_assembly.RAST.CDS.1225, bin20_SPAdes_re-assembly_contigs.fa_assembly.RAST.CDS.2318, bin20_SPAdes_re-assembly_contigs.fa_assembly.RAST.CDS.2400_mRNA, bin20_SPAdes_re-assembly_contigs.fa_assembly.RAST.CDS.1043_mRNA, bin20_SPAdes_re-assembly_contigs.fa_assembly.RAST.CDS.2400, bin20_SPAdes_re-assembly_contigs.fa_assembly.RAST.CDS.1043, bin20_SPAdes_re-assembly_contigs.fa_assembly.RAST.CDS.2318_mRNA

Subsystem: Glycine, serine and threonine metabolism